SRR9274592.asm1 (Gibbons-Lab/2021_microbiome_course_data): genome-scale metabolic model of an organism or community that the file does not name
File SRR9274592.asm1.xml.gz in the GitHub repository Gibbons-Lab/2021_microbiome_course_data.
Description: This model was built with CarveMe version 1.5.1

The model has 2710 reactions, 1650 metabolites and 764 genes. Metabolites by compartment: cytosol 1092, periplasm 296, extracellular space 262.
The model file names no subsystems; reactions are grouped by the subsystem or pathway that their identifiers have in BiGG, VMH, KEGG or MetaCyc, so a group may be only a fragment of its pathway.

Subsystems (reactions, genes):
- Exchange and demand reactions: 257, 0
- Transport, Inner Membrane: 235, 85
- Alternate Carbon Metabolism: 139, 114
- Transport: 138, 94
- Nucleotide Salvage Pathway: 125, 61
- Cofactor and Prosthetic Group Biosynthesis: 124, 106
- Transport, Outer Membrane Porin: 113, 6
- Glycerophospholipid metabolism: 110, 20
- PHAs Metabolism: 95, 3
- Fatty Acid Metabolism: 59, 13
- Inorganic Ion Transport and Metabolism: 53, 52
- Transport, Outer Membrane: 52, 9
- Nucleotide Metabolism: 46, 19
- Reactions with no subsystem: 45, 34
- Cell Envelope Biosynthesis: 44, 33
- Transport, extracellular: 42, 32
- Membrane Lipid Metabolism: 36, 15
- Murein Recycling: 34, 18
- Arginine and proline metabolism: 32, 20
- Amino Acid Metabolism: 31, 21
- Cholesterol degradation: 29, 2
- Glycolysis / Gluconeogenesis: 29, 47
- Purine and Pyrimidine Biosynthesis: 28, 31
- Methionine Metabolism: 27, 21
- Oxidative Phosphorylation: 25, 36
- Valine, leucine, and isoleucine metabolism: 22, 22
- Tyrosine, Tryptophan, and Phenylalanine Metabolism: 21, 27
- Pyrimidine metabolism: 21, 7
- Pyruvate metabolism: 20, 25
- Cofactor and Prosthetic Group Metabolism: 20, 24
- Amino acids and related molecules: 18, 12
- Folate Metabolism: 18, 19
- Histidine metabolism: 18, 16
- Cysteine Metabolism: 17, 25
- Butanoate metabolism: 17, 16
- Citric Acid Cycle: 16, 21
- Nitrogen metabolism: 15, 11
- Threonine and Lysine Metabolism: 15, 21
- Pentose phosphate pathway: 15, 20
- Transport, solvent extrusion: 14, 8
- Glycine and Serine Metabolism: 13, 17
- Starch and sucrose metabolism: 12, 9
- Lipid Metabolism: 11, 7
- Purine metabolism: 11, 7
- Carbohydrates and related molecules: 11, 8
- Xenobiotic tolerance: 11, 4
- Murein Biosynthesis: 11, 8
- ATP-driven transport: 10, 6
- Lysine metabolism: 9, 4
- Alanine and Aspartate Metabolism: 9, 15
- Fructose and mannose metabolism: 8, 11
- Carbohydrate Metabolism: 8, 5
- Energy Production and Conversion: 8, 7
- Iron uptake and metabolism: 8, 4
- Polyprenyl Metabolism: 8, 4
- Valine, leucine and isoleucine degradation: 8, 8
- Glutamate metabolism: 8, 16
- Metabolite Repair: 8, 2
- Central Metabolism: 7, 8
- Nucleotides and nucleic acids: 7, 3
- Transport, ABC system: 7, 6
- Alternate Carbon, Levulinate Metabolism: 7, 2
- Nucleotides: 7, 7
- Transport of unknown mechanism: 7, 1
- Redox Metabolism: 7, 7
- Glycine, serine and threonine metabolism: 7, 10
- Aromatic Compound degradation: 7, 3
- Fatty acid activation: 7, 5
- Secondary transporters: 6, 5
- Fatty Acid Degradation: 6, 7
- Selenoamino acid metabolism: 6, 6
- Methylglyoxal Metabolism: 6, 9
- Alternate Carbon and Nitrogen source, Amines and Polyamines Metabolism: 6, 1
- Folate biosynthesis: 6, 4
- Aromatic Compounds Degradation, B Ketoadipate pathway: 5, 0
- Lysine biosynthesis: 5, 4
- Propanoate metabolism: 5, 5
- Thiamine metabolism: 5, 3
- TCA cycle: 5, 9
- 4 hydroxyphenylacetate catabolism: 5, 1
- Galactose metabolism: 5, 4
- Glyoxylate Metabolism: 5, 4
- Vitamins and Cofactor Biosynthesis: 5, 3
- NAD Metabolism: 5, 3
- Lipids: 4, 6
- Alginate biosynthesis: 4, 2
- Heavy Metal Tolerance: 4, 3
- Energy Metabolism: 4, 3
- Membrane bioenergetics: 4, 4
- Sterol Biosynthesis: 4, 1
- Fatty acid synthesis: 4, 7
- Xylan Metabolism: 4, 2
- Anaplerotic Reactions: 4, 4
- Pentose and glucuronate interconversions: 3, 3
- Amino acid metabolism: Valine, Leucine and Isoleucine biosynthesis: 3, 3
- Riboflavin metabolism: 3, 4
- Other Amino Acid Metabolism: 3, 2
- Phenylalanine, tyrosine and tryptophan biosynthesis: 3, 4
- Sulfur metabolism: 3, 3
- Nicotinate and nicotinamide metabolism: 3, 2
- Glyoxylate and dicarboxylate metabolism: 3, 5
- One carbon pool by folate: 3, 4
- Pyrimidine catabolism: 3, 2
- Oxidoreduction of electron transfer metabolites: 3, 4
- Terpenoid backbone biosynthesis: 3, 3
- Stickland Reaction: 3, 2
- Mannan Metabolism: 3, 1
- Inositol phosphate metabolism: 3, 3
- Pantothenate and CoA biosynthesis: 2, 2
- Ubiquinone and other terpenoid-quinone biosynthesis: 2, 2
- Benzoate degradation: 2, 1
- aminophosphonate metabolism: 2, 2
- Coenzymes and prosthetic groups: 2, 2
- Purine metabolism (De novo): 2, 2
- beta-Alanine metabolism: 2, 3
- ROS Detoxification: 2, 2
- Alternate Carbon, Ascorbate and Aldarate Metabolism: 2, 1
- Photosynthesis: 2, 2
- Glucan Metabolism: 2, 2
- Nitrite metabolism: 2, 2
- Tyrosine metabolism: 2, 1
- Channel-type facilitator: 2, 4
- Cell Wall/Membrane/Envelope Metabolism: 2, 2
- Biomass and maintenance functions: 2, 2
- Gluconeogenesis: 2, 1
- Inorganic polyphosphates metabolism: 2, 1
- Aminosugar metabolism: 2, 6
- Alternate Carbon: 1, 1
- Cofactor and Prosthetic Group Biosynthesis, Thiamine Metabolism: 1, 0
- PHB byosynthesis: 1, 1
- Alternate Carbon, Butanediol Metabolism: 1, 2
- Amino acid metabolism: Cysteine and Methionine metabolism: 1, 1
- IMP Biosynthesis: 1, 2
- Glycerolipid metabolism: 1, 2
- 1 2 Propanediol Catabolism: 1, 1
- Alanine, aspartate and glutamate metabolism: 1, 1
- Cell Envelope Biosynthesis, Cellulose Metabolism: 1, 1
- Alternate Carbon and Nitrogen source, Nucleotide Metabolism: 1, 0
- Other function: 1, 1
- Alternate Carbon and Nitrogen source, D Amino acids Metabolism: 1, 0
- Alternate Carbon and Nitrogen source, Ectoine Metabolism: 1, 0
- Pyrimidine Biosynthesis: 1, 1
- Methionine Salvage: 1, 0
- Methane metabolism: 1, 2
- Phosphate and sulfur: 1, 0
- Cholesterol metabolism: 1, 3
- Lysine degradation: 1, 0
- Photorespiration/Glyoxylate Degredation: 1, 1
- Calvin cycle/Pentose phosphate pathway: 1, 1
- Glutathione metabolism: 1, 2
- Hydrogen production: 1, 2
- Teichoic acid biosynthesis: 1, 1
- Sulfite metabolism: 1, 0
- Aromatic Compounds Degradation, Toluene Pathway: 1, 0
- Citrate cycle (TCA cycle): 1, 1
- Fatty acid elongation: 1, 5
- L-alpha-aminoadipic acid (L-AAA) biosynthesis: 1, 0
- Laminarine Metabolism: 1, 2
- Membrane Metabolism: 1, 1
- Cofactor and Prosthetic Group Biosynthesis, Terpenoid backbone biosynthesis: 1, 2
- Cofactor biosynthesis: Folate biosynthesis: 1, 2
- Respiratory chain: 1, 6
- Other: 1, 0
- Aromatic Acid Breakdown: 1, 1
- Phenylalanine metabolism: 1, 0
- Aromatic Compounds Degradation, Phenylacetyl CoA Catabolom: 1, 0
- CoA Biosynthesis: 1, 1
- Translation: 1, 1
- Vitamin B6 metabolism: 1, 1
- Pyridoxine Metabolism: 1, 1
- Raffinose Metabolism: 1, 2
- Glycogen and sucrose metabolism: 1, 1
- FUM transport: 1, 1
- Thiamin Biosynthesis: 1, 1
- Tryptophan metabolism: 1, 4

Biomass reaction Biomass reaction: 0.000223 10-Formyltetrahydrofolate + 0.513689 L-Alanine + 0.000223 S-Adenosyl-L-methionine + 0.295792 L-Arginine + 0.241055 L-Asparagine + 0.241055 L-Aspartate + 54.1248 ATP + 0.005205 Calcium + 0.005205 Chloride + 0.000576 Coenzyme A + 0.0001 Co2+ + 0.133508 CTP + 0.000709 Copper + 0.09158 L-Cysteine + 0.026166 DATP + 0.027017 DCTP + 0.027017 DGTP + 0.026166 DTTP + 0.000223 Flavin adenine dinucleotide oxidized + 0.006715 Fe2+ + 0.007808 Iron (Fe3+) + 0.26316 L-Glutamine + 0.26316 L-Glutamate + 0.612638 Glycine + 0.215096 GTP + 48.6015 H2O + 0.094738 L-Histidine + 0.290529 L-Isoleucine + 0.195193 Potassium + 0.450531 L-Leucine + 0.343161 L-Lysine + 0.153686 L-Methionine + 0.008675 Magnesium + 0.000223 5,10-Methylenetetrahydrofolate + 0.000691 Manganese + 0.0001 Menaquinol 8 + 0.001831 Nicotinamide adenine dinucleotide + 0.000447 Nicotinamide adenine dinucleotide phosphate + 0.185265 L-Phenylalanine + 0.221055 L-Proline + 0.000223 Pyridoxal 5'-phosphate + 0.000223 Riboflavin C17H20N4O6 + 0.215792 L-Serine + 0.004338 Sulfate + 0.000223 5,6,7,8-Tetrahydrofolate + 0.000223 Thiamine diphosphate + 0.253687 L-Threonine + 0.056843 L-Tryptophan + 0.137896 L-Tyrosine + 0.1 Undecaprenyl-diphospho-N-acetylmuramoyl-(N-acetylglucosamine)-L-ala-D-glu-meso-2,6-diaminopimeloyl-D-ala-D-ala + 0.144104 UTP + 0.423162 L-Valine + 0.000341 Zinc => 53.95 ADP + 53.95 H+ + 53.9457 Phosphate + 0.773903 Diphosphate